A KEGG organism pathway
Organism: Colwellia sp. Arc7-635 (Prokaryotes > Bacteria > other Gammaproteobacteria > Colwellia)
Projected from a reference pathway through KEGG orthologs, so not all of it need apply to this organism.

Reaction sequence 1:
(1) Pyruvate + Thiamin diphosphate => 2-(alpha-Hydroxyethyl)thiamine diphosphate. Pyruvate + Thiamin diphosphate <=> 2-(alpha-Hydroxyethyl)thiamine diphosphate + CO2 (R00014, EC 1.2.4.1). Catalysed by pyruvate dehydrogenase E1 component: aceE (EKO29_17880).
(2) 2-(alpha-Hydroxyethyl)thiamine diphosphate + Enzyme N6-(lipoyl)lysine <=> [Dihydrolipoyllysine-residue acetyltransferase] S-acetyldihydrolipoyllysine + Thiamin diphosphate (R03270, EC 1.2.4.1). Catalysed by pyruvate dehydrogenase E1 component: aceE.
(3) [Dihydrolipoyllysine-residue acetyltransferase] S-acetyldihydrolipoyllysine => Acetyl-CoA + Enzyme N6-(dihydrolipoyl)lysine. Acetyl-CoA + Enzyme N6-(dihydrolipoyl)lysine <=> CoA + [Dihydrolipoyllysine-residue acetyltransferase] S-acetyldihydrolipoyllysine (R02569, EC 2.3.1.12). Catalysed by pyruvate dehydrogenase E2 component (dihydrolipoyllysine-residue acetyltransferase): aceF (EKO29_17875).
Alternative to steps 1-3: Pyruvate => Acetyl-CoA. Pyruvate + CoA + NAD+ <=> Acetyl-CoA + CO2 + NADH + H+ (R00209, EC 1.2.1.104). Catalysed by pyruvate dehydrogenase E1 component: aceE; dihydrolipoyl dehydrogenase: lpdA (EKO29_17870); pyruvate dehydrogenase E2 component (dihydrolipoyllysine-residue acetyltransferase): aceF.
(4) Enzyme N6-(dihydrolipoyl)lysine <=> Enzyme N6-(lipoyl)lysine. Enzyme N6-(dihydrolipoyl)lysine + NAD+ <=> Enzyme N6-(lipoyl)lysine + NADH + H+ (R07618, EC 1.8.1.4). Catalysed by dihydrolipoyl dehydrogenase: lpdA.

Reaction sequence 2:
(1) Octanoyl-[acp] => [Lipoyl-carrier protein E2]-N6-octanoyl-L-lysine. Octanoyl-[acp] + Lipoyl-carrier protein E2 <=> [Lipoyl-carrier protein E2]-N6-octanoyl-L-lysine + Acyl-carrier protein (R12427, EC 2.3.1.181). Catalysed by lipoyl(octanoyl) transferase: lipB (EKO29_16350).
(2) [Lipoyl-carrier protein E2]-N6-octanoyl-L-lysine => Enzyme N6-(dihydrolipoyl)lysine. [Lipoyl-carrier protein E2]-N6-octanoyl-L-lysine + [Fe-S] cluster scaffold protein carrying a [4Fe-4S]2+ cluster + 2 S-Adenosyl-L-methionine + 2 Reduced [2Fe-2S] ferredoxin + 8 H+ <=> Enzyme N6-(dihydrolipoyl)lysine + [Fe-S] cluster scaffold protein + 2 Hydrogen sulfide + 4 Fe2+ + 2 L-Methionine + 2 5'-Deoxyadenosine + 2 Oxidized [2Fe-2S] ferredoxin (R12423, EC 2.8.1.8). Catalysed by lipoyl synthase: lipA (EKO29_16355).
(3) From the substrate of step 1: Octanoyl-[acp] => [Glycine cleavage system H]-N6-octanoyl-L-lysine. Octanoyl-[acp] + Glycine cleavage system H <=> [Glycine cleavage system H]-N6-octanoyl-L-lysine + Acyl-carrier protein (R12428, EC 2.3.1.181). Catalysed by lipoyl(octanoyl) transferase: lipB.
(4) [Glycine cleavage system H]-N6-octanoyl-L-lysine => Dihydrolipoylprotein. [Glycine cleavage system H]-N6-octanoyl-L-lysine + [Fe-S] cluster scaffold protein carrying a [4Fe-4S]2+ cluster + 2 S-Adenosyl-L-methionine + 2 Reduced [2Fe-2S] ferredoxin + 8 H+ <=> Dihydrolipoylprotein + [Fe-S] cluster scaffold protein + 2 Hydrogen sulfide + 4 Fe2+ + 2 L-Methionine + 2 5'-Deoxyadenosine + 2 Oxidized [2Fe-2S] ferredoxin (R12424, EC 2.8.1.8). Catalysed by lipoyl synthase: lipA.

Reaction sequence 3:
(1) Glycine + Lipoylprotein <=> [Protein]-S8-aminomethyldihydrolipoyllysine + CO2 (R03425, EC 1.4.4.2). Catalysed by glycine cleavage system P protein (glycine dehydrogenase): gcvP (EKO29_13450).
(2) [Protein]-S8-aminomethyldihydrolipoyllysine + Tetrahydrofolate <=> Dihydrolipoylprotein + 5,10-Methylenetetrahydrofolate + Ammonia (R04125, EC 2.1.2.10). Catalysed by glycine cleavage system T protein (aminomethyltransferase): gcvT (EKO29_13460).
(3) Dihydrolipoylprotein <=> Lipoylprotein. Dihydrolipoylprotein + NAD+ <=> Lipoylprotein + NADH + H+ (R03815, EC 1.8.1.4). Catalysed by dihydrolipoyl dehydrogenase: lpdA.
(4) From the substrate of step 2: Glycine + Tetrahydrofolate => Ammonia + 5,10-Methylenetetrahydrofolate. Glycine + Tetrahydrofolate + NAD+ <=> 5,10-Methylenetetrahydrofolate + Ammonia + CO2 + NADH + H+ (R01221, EC 1.4.1.27). Catalysed by glycine cleavage system P protein (glycine dehydrogenase): gcvP; dihydrolipoyl dehydrogenase: lpdA; glycine cleavage system T protein (aminomethyltransferase): gcvT; glycine cleavage system H protein: gcvH (EKO29_13455).

Further reactions:
Links Enzyme N6-(dihydrolipoyl)lysine + 2-Methylpropanoyl-CoA and [Dihydrolipoyllysine-residue (2-methylpropanoyl)transferase] S-(2-methylpropanoyl)dihydrolipoyllysine. 2-Methylpropanoyl-CoA + Enzyme N6-(dihydrolipoyl)lysine <=> CoA + [Dihydrolipoyllysine-residue (2-methylpropanoyl)transferase] S-(2-methylpropanoyl)dihydrolipoyllysine (R02662, EC 2.3.1.168). Catalysed by 2-oxoisovalerate dehydrogenase E2 component (dihydrolipoyl transacylase): EKO29_05645.
Links Enzyme N6-(dihydrolipoyl)lysine + (S)-2-Methylbutanoyl-CoA and [Dihydrolipoyllysine-residue (2-methylpropanoyl)transferase] S-(2-methylbutanoyl)dihydrolipoyllysine. (S)-2-Methylbutanoyl-CoA + Enzyme N6-(dihydrolipoyl)lysine <=> CoA + [Dihydrolipoyllysine-residue (2-methylpropanoyl)transferase] S-(2-methylbutanoyl)dihydrolipoyllysine (R03174, EC 2.3.1.168). Catalysed by 2-oxoisovalerate dehydrogenase E2 component (dihydrolipoyl transacylase): EKO29_05645.
Links Enzyme N6-(dihydrolipoyl)lysine + 3-Methylbutanoyl-CoA and [Dihydrolipoyllysine-residue (2-methylpropanoyl)transferase] S-(3-methylbutanoyl)dihydrolipoyllysine. 3-Methylbutanoyl-CoA + Enzyme N6-(dihydrolipoyl)lysine <=> CoA + [Dihydrolipoyllysine-residue (2-methylpropanoyl)transferase] S-(3-methylbutanoyl)dihydrolipoyllysine (R04097, EC 2.3.1.168). Catalysed by 2-oxoisovalerate dehydrogenase E2 component (dihydrolipoyl transacylase): EKO29_05645.
2-Oxoglutarate + Thiamin diphosphate => 3-Carboxy-1-hydroxypropyl-ThPP. 2-Oxoglutarate + Thiamin diphosphate <=> 3-Carboxy-1-hydroxypropyl-ThPP + CO2 (R00621, EC 1.2.4.2). Catalysed by 2-oxoglutarate dehydrogenase E1 component: EKO29_09010.
3-Carboxy-1-hydroxypropyl-ThPP + Enzyme N6-(lipoyl)lysine <=> [Dihydrolipoyllysine-residue succinyltransferase] S-succinyldihydrolipoyllysine + Thiamin diphosphate (R03316, EC 1.2.4.2). Catalysed by 2-oxoglutarate dehydrogenase E1 component: EKO29_09010.
Links Thiamin diphosphate + 3-Methyl-2-oxobutanoic acid and 2-Methyl-1-hydroxypropyl-ThPP. 3-Methyl-2-oxobutanoic acid + Thiamin diphosphate <=> 2-Methyl-1-hydroxypropyl-ThPP + CO2 (R07599, EC 1.2.4.4). Catalysed by 2-oxoisovalerate dehydrogenase E1 component subunit alpha: EKO29_05635; 2-oxoisovalerate dehydrogenase E1 component subunit beta: EKO29_05640; 2-oxoisovalerate dehydrogenase E1 component: EKO29_03730.
Links 2-Methyl-1-hydroxypropyl-ThPP + Enzyme N6-(lipoyl)lysine and Thiamin diphosphate + [Dihydrolipoyllysine-residue (2-methylpropanoyl)transferase] S-(2-methylpropanoyl)dihydrolipoyllysine. 2-Methyl-1-hydroxypropyl-ThPP + Enzyme N6-(lipoyl)lysine <=> [Dihydrolipoyllysine-residue (2-methylpropanoyl)transferase] S-(2-methylpropanoyl)dihydrolipoyllysine + Thiamin diphosphate (R07600, EC 1.2.4.4). Catalysed by 2-oxoisovalerate dehydrogenase E1 component subunit alpha: EKO29_05635; 2-oxoisovalerate dehydrogenase E1 component subunit beta: EKO29_05640; 2-oxoisovalerate dehydrogenase E1 component: EKO29_03730.
Links Thiamin diphosphate + 4-Methyl-2-oxopentanoate and 3-Methyl-1-hydroxybutyl-ThPP. 4-Methyl-2-oxopentanoate + Thiamin diphosphate <=> 3-Methyl-1-hydroxybutyl-ThPP + CO2 (R07601, EC 1.2.4.4). Catalysed by 2-oxoisovalerate dehydrogenase E1 component subunit alpha: EKO29_05635; 2-oxoisovalerate dehydrogenase E1 component subunit beta: EKO29_05640; 2-oxoisovalerate dehydrogenase E1 component: EKO29_03730.
Links 3-Methyl-1-hydroxybutyl-ThPP + Enzyme N6-(lipoyl)lysine and Thiamin diphosphate + [Dihydrolipoyllysine-residue (2-methylpropanoyl)transferase] S-(3-methylbutanoyl)dihydrolipoyllysine. 3-Methyl-1-hydroxybutyl-ThPP + Enzyme N6-(lipoyl)lysine <=> [Dihydrolipoyllysine-residue (2-methylpropanoyl)transferase] S-(3-methylbutanoyl)dihydrolipoyllysine + Thiamin diphosphate (R07602, EC 1.2.4.4). Catalysed by 2-oxoisovalerate dehydrogenase E1 component subunit alpha: EKO29_05635; 2-oxoisovalerate dehydrogenase E1 component subunit beta: EKO29_05640; 2-oxoisovalerate dehydrogenase E1 component: EKO29_03730.
Links Thiamin diphosphate + (S)-3-Methyl-2-oxopentanoic acid and 2-Methyl-1-hydroxybutyl-ThPP. (S)-3-Methyl-2-oxopentanoic acid + Thiamin diphosphate <=> 2-Methyl-1-hydroxybutyl-ThPP + CO2 (R07603, EC 1.2.4.4). Catalysed by 2-oxoisovalerate dehydrogenase E1 component subunit alpha: EKO29_05635; 2-oxoisovalerate dehydrogenase E1 component subunit beta: EKO29_05640; 2-oxoisovalerate dehydrogenase E1 component: EKO29_03730.
Links 2-Methyl-1-hydroxybutyl-ThPP + Enzyme N6-(lipoyl)lysine and Thiamin diphosphate + [Dihydrolipoyllysine-residue (2-methylpropanoyl)transferase] S-(2-methylbutanoyl)dihydrolipoyllysine. 2-Methyl-1-hydroxybutyl-ThPP + Enzyme N6-(lipoyl)lysine <=> [Dihydrolipoyllysine-residue (2-methylpropanoyl)transferase] S-(2-methylbutanoyl)dihydrolipoyllysine + Thiamin diphosphate (R07604, EC 1.2.4.4). Catalysed by 2-oxoisovalerate dehydrogenase E1 component subunit alpha: EKO29_05635; 2-oxoisovalerate dehydrogenase E1 component subunit beta: EKO29_05640; 2-oxoisovalerate dehydrogenase E1 component: EKO29_03730.
[Dihydrolipoyllysine-residue succinyltransferase] S-glutaryldihydrolipoyllysine => Enzyme N6-(dihydrolipoyl)lysine + Glutaryl-CoA. Glutaryl-CoA + Enzyme N6-(dihydrolipoyl)lysine <=> CoA + [Dihydrolipoyllysine-residue succinyltransferase] S-glutaryldihydrolipoyllysine (R02571, EC 2.3.1.61). Catalysed by 2-oxoglutarate dehydrogenase E2 component (dihydrolipoamide succinyltransferase): odhB (EKO29_09015).
[Dihydrolipoyllysine-residue succinyltransferase] S-succinyldihydrolipoyllysine => Succinyl-CoA + Enzyme N6-(dihydrolipoyl)lysine. Succinyl-CoA + Enzyme N6-(dihydrolipoyl)lysine <=> CoA + [Dihydrolipoyllysine-residue succinyltransferase] S-succinyldihydrolipoyllysine (R02570, EC 2.3.1.61). Catalysed by 2-oxoglutarate dehydrogenase E2 component (dihydrolipoamide succinyltransferase): odhB.

The pathway described above: Lipoic acid metabolism - Colwellia sp. Arc7-635
KEGG pathway cov00785
Class: Metabolism > Metabolism of cofactors and vitamins

Modules complete in this genome:
Glycine cleavage system (M00621)
Pyruvate oxidation, pyruvate => acetyl-CoA (M00307)
Lipoic acid biosynthesis, plants and bacteria, octanoyl-ACP => dihydrolipoyl-E2/H (M00881)
